One subsystem of EhellemATCC50504 (maureencarey/paradigm), a genome-scale metabolic model of an organism or community that the file does not name: 57 reactions and 5 genes.
The model file names no subsystems; reactions are grouped by the subsystem or pathway that their identifiers have in BiGG, VMH, KEGG or MetaCyc, so a group may be only a fragment of its pathway.

- D-Glyceraldehyde + H+ + NADPH -> Glycerol + NADP+ in the cytosol. Alcohol dehydrogenase  glycerol  NADP (EC 1.1.1.2, 1.1.1.72, 1.1.1.21, 1.1.1.372), encoded by EHEL_010850-t26_1-p1.
- Glycerol + NADP+ -> Dihydroxyacetone + H+ + NADPH in the cytosol. Glycerol dehydrogenase  NADP dependent (EC 1.1.1.156), encoded by EHEL_010850-t26_1-p1.
- 1,2-Diacyl-sn-glycerol (1,2-di-(11Z)-octadecenoyl, 18:1(11Z)/18:1(11Z)) + Palmitoyl-CoA (n-C16:0CoA) -> CoA + Triacylglycerol (18:1(11Z)/18:1(11Z)/16:0) in the cytosol. Acyl-CoA: diacylglycerol acyltransferase (16:0), encoded by EHEL_100300-t26_1-p1.
- ATP + CoA + Octadecenoate (n-C18:1) -> AMP + (11Z)-octadecenoyl-coa + Diphosphate in the cytosol. Long-chain acyl-CoA synthetase (18:1(11Z)), encoded by EHEL_100900-t26_1-p1 or EHEL_100920-t26_1-p1.
- 1,2-Diacyl-sn-glycerol (1-hexadecanoyl,2-(11Z)-octadecenoyl, 16:0/18:1(11Z)) + (11Z)-octadecenoyl-coa -> CoA + Triacylglycerol (16:0/18:1(11Z)/18:1(11Z)) in the cytosol. Acyl-CoA: diacylglycerol acyltransferase (18:1(11Z)), encoded by EHEL_100300-t26_1-p1.
- 1,2-Diacyl-sn-glycerol (1-octadecanoyl,2-(9Z)-octadecenoyl, 18:0/18:1(9Z)) + (11Z)-octadecenoyl-coa -> CoA + Triacylglycerol (18:0/18:1(9Z)/18:1(11Z)) in the cytosol. Acyl-CoA: diacylglycerol acyltransferase (18:1(11Z)), encoded by EHEL_100300-t26_1-p1.
- 1,2-Diacyl-sn-glycerol (1-(11Z)-octadecenoyl,2-(9Z)-octadecenoyl, 18:1(11Z)/18:1(9Z)) + (11Z)-octadecenoyl-coa -> CoA + Triacylglycerol (18:1(11Z)/18:1(9Z)/18:1(11Z)) in the cytosol. Acyl-CoA: diacylglycerol acyltransferase (18:1(11Z)), encoded by EHEL_100300-t26_1-p1.
- 1,2-Diacyl-sn-glycerol (1,2-di-(9Z)-octadecenoyl, 18:1(9Z)/18:1(9Z)) + (11Z)-octadecenoyl-coa -> CoA + Triacylglycerol (18:1(9Z)/18:1(9Z)/18:1(11Z)) in the cytosol. Acyl-CoA: diacylglycerol acyltransferase (18:1(11Z)), encoded by EHEL_100300-t26_1-p1.
- 1,2-Diacyl-sn-glycerol (1-hexadecanoyl,2-(9Z)-octadecenoyl, 16:0/18:1(9Z)) + (11Z)-octadecenoyl-coa -> CoA + Triacylglycerol (16:0/18:1(9Z)/18:1(11Z)) in the cytosol. Acyl-CoA: diacylglycerol acyltransferase (18:1(11Z)), encoded by EHEL_100300-t26_1-p1.
- Glycerol 3-phosphate + (11Z)-octadecenoyl-coa -> 1-octadec-11-enoyl-sn-glycerol 3-phosphate + CoA in the cytosol. Glycerol-3-phosphate: acyl-coa acyltransferase (18:1(11Z)), encoded by EHEL_100320-t26_1-p1.
- 1,2-Diacyl-sn-glycerol (1,2-di-(11Z)-octadecenoyl, 18:1(11Z)/18:1(11Z)) + (11Z)-octadecenoyl-coa -> CoA + Triacylglycerol (18:1(11Z)/18:1(11Z)/18:1(11Z)) in the cytosol. Acyl-CoA: diacylglycerol acyltransferase (18:1(11Z)), encoded by EHEL_100300-t26_1-p1.
- 1,2-Diacyl-sn-glycerol (1-(9Z)-octadecenoyl,2-(11Z)-octadecenoyl, 18:1(9Z)/18:1(11Z)) + (11Z)-octadecenoyl-coa -> CoA + Triacylglycerol (18:1(9Z)/18:1(11Z)/18:1(11Z)) in the cytosol. Acyl-CoA: diacylglycerol acyltransferase (18:1(11Z)), encoded by EHEL_100300-t26_1-p1.
- 1,2-Diacyl-sn-glycerol (1-hexadecanoyl,2-(11Z)-octadecenoyl, 16:0/18:1(11Z)) + Pinolenyl-coa -> CoA + Triacylglycerol (16:0/18:1(11Z)/18:3(5Z,9Z,12Z)) in the cytosol. Acyl-CoA: diacylglycerol acyltransferase (18:3(5Z,9Z,12Z)), encoded by EHEL_100300-t26_1-p1.
- Glycerol 3-phosphate + Palmitoyl-CoA (n-C16:0CoA) -> 1-hexadecanoyl-sn-glycerol 3-phosphate + CoA in the cytosol. Glycerol-3-phosphate: acyl-coa acyltransferase (16:0) (EC 2.3.1.15), encoded by EHEL_100320-t26_1-p1.
- 1,2-Diacyl-sn-glycerol (1-hexadecanoyl,2-(11Z)-octadecenoyl, 16:0/18:1(11Z)) + Coniferonyl-coa -> CoA + Triacylglycerol (16:0/18:1(11Z)/18:4(5Z,9Z,12Z,15Z)) in the cytosol. Acyl-CoA: diacylglycerol acyltransferase (18:4(5Z,9Z,12Z,15Z)), encoded by EHEL_100300-t26_1-p1.
- 1,2-Diacyl-sn-glycerol (1,2-di-(11Z)-octadecenoyl, 18:1(11Z)/18:1(11Z)) + Coniferonyl-coa -> CoA + Triacylglycerol (18:1(11Z)/18:1(11Z)/18:4(5Z,9Z,12Z,15Z)) in the cytosol. Acyl-CoA: diacylglycerol acyltransferase (18:4(5Z,9Z,12Z,15Z)), encoded by EHEL_100300-t26_1-p1.
- ATP + CoA + Octadecenoate (18:1(9Z)) -> AMP + (9Z)-octadecenoyl-coa + Diphosphate in the cytosol. Long-chain acyl-CoA synthetase (18:1(9Z)), encoded by EHEL_100900-t26_1-p1 or EHEL_100920-t26_1-p1.
- 1,2-Diacyl-sn-glycerol (1-hexadecanoyl,2-(11Z)-octadecenoyl, 16:0/18:1(11Z)) + (9Z)-octadecenoyl-coa -> CoA + Triacylglycerol (16:0/18:1(11Z)/18:1(9Z)) in the cytosol. Acyl-CoA: diacylglycerol acyltransferase (18:1(9Z)), encoded by EHEL_100300-t26_1-p1.
- 1,2-Diacyl-sn-glycerol (1-(11Z)-octadecenoyl,2-(9Z)-octadecenoyl, 18:1(11Z)/18:1(9Z)) + (9Z)-octadecenoyl-coa -> CoA + Triacylglycerol (18:1(11Z)/18:1(9Z)/18:1(9Z)) in the cytosol. Acyl-CoA: diacylglycerol acyltransferase (18:1(9Z)), encoded by EHEL_100300-t26_1-p1.
- 1,2-Diacyl-sn-glycerol (1,2-di-(9Z)-octadecenoyl, 18:1(9Z)/18:1(9Z)) + (9Z)-octadecenoyl-coa -> CoA + Triacylglycerol (18:1(9Z)/18:1(9Z)/18:1(9Z)) in the cytosol. Acyl-CoA: diacylglycerol acyltransferase (18:1(9Z)), encoded by EHEL_100300-t26_1-p1.
- 1,2-Diacyl-sn-glycerol (1-hexadecanoyl,2-(9Z)-octadecenoyl, 16:0/18:1(9Z)) + (9Z)-octadecenoyl-coa -> CoA + Triacylglycerol (16:0/18:1(9Z)/18:1(9Z)) in the cytosol. Acyl-CoA: diacylglycerol acyltransferase (18:1(9Z)), encoded by EHEL_100300-t26_1-p1.
- 1,2-Diacyl-sn-glycerol (1-(9Z)-octadecenoyl,2-(11Z)-octadecenoyl, 18:1(9Z)/18:1(11Z)) + (9Z)-octadecenoyl-coa -> CoA + Triacylglycerol (18:1(9Z)/18:1(11Z)/18:1(9Z)) in the cytosol. Acyl-CoA: diacylglycerol acyltransferase (18:1(9Z)), encoded by EHEL_100300-t26_1-p1.
- 1,2-Diacyl-sn-glycerol (1-octadecanoyl,2-(9Z)-octadecenoyl, 18:0/18:1(9Z)) + (9Z)-octadecenoyl-coa -> CoA + Triacylglycerol (18:0/18:1(9Z)/18:1(9Z)) in the cytosol. Acyl-CoA: diacylglycerol acyltransferase (18:1(9Z)), encoded by EHEL_100300-t26_1-p1.
- 1,2-Diacyl-sn-glycerol (1,2-di-(11Z)-octadecenoyl, 18:1(11Z)/18:1(11Z)) + (9Z)-octadecenoyl-coa -> CoA + Triacylglycerol (18:1(11Z)/18:1(11Z)/18:1(9Z)) in the cytosol. Acyl-CoA: diacylglycerol acyltransferase (18:1(9Z)), encoded by EHEL_100300-t26_1-p1.
- Glycerol 3-phosphate + (9Z)-octadecenoyl-coa -> 1-octadec-9-enoyl-sn-glycerol 3-phosphate + CoA in the cytosol. Glycerol-3-phosphate: acyl-coa acyltransferase (18:1(9Z)), encoded by EHEL_100320-t26_1-p1.
- 1,2-Diacyl-sn-glycerol (1-hexadecanoyl,2-(11Z)-octadecenoyl, 16:0/18:1(11Z)) + Palmitoyl-CoA (n-C16:0CoA) -> CoA + Triacylglycerol (16:0/18:1(11Z)/16:0) in the cytosol. Acyl-CoA: diacylglycerol acyltransferase (16:0), encoded by EHEL_100300-t26_1-p1.
- 1,2-Diacyl-sn-glycerol (1,2-di-(11Z)-octadecenoyl, 18:1(11Z)/18:1(11Z)) + Pinolenyl-coa -> CoA + Triacylglycerol (18:1(11Z)/18:1(11Z)/18:3(5Z,9Z,12Z)) in the cytosol. Acyl-CoA: diacylglycerol acyltransferase (18:3(5Z,9Z,12Z)), encoded by EHEL_100300-t26_1-p1.
- ATP + CoA + Octadecanoate (n-C18:0) -> AMP + Octadecanoyl-coa + Diphosphate in the cytosol. Long-chain acyl-CoA synthetase (18:0), encoded by EHEL_100900-t26_1-p1 or EHEL_100920-t26_1-p1.
- 1,2-Diacyl-sn-glycerol (1-hexadecanoyl,2-(11Z)-octadecenoyl, 16:0/18:1(11Z)) + Octadecanoyl-coa -> CoA + Triacylglycerol (16:0/18:1(11Z)/18:0) in the cytosol. Acyl-CoA: diacylglycerol acyltransferase (18:0), encoded by EHEL_100300-t26_1-p1.
- 1,2-Diacyl-sn-glycerol (1-hexadecanoyl,2-(9Z)-octadecenoyl, 16:0/18:1(9Z)) + Octadecanoyl-coa -> CoA + Triacylglycerol (16:0/18:1(9Z)/18:0) in the cytosol. Acyl-CoA: diacylglycerol acyltransferase (18:0), encoded by EHEL_100300-t26_1-p1.
- Glycerol 3-phosphate + Octadecanoyl-coa -> 1-octadecanoyl-sn-glycerol 3-phosphate + CoA in the cytosol. Glycerol-3-phosphate: acyl-coa acyltransferase (18:0), encoded by EHEL_100320-t26_1-p1.
- 1,2-Diacyl-sn-glycerol (1,2-di-(9Z)-octadecenoyl, 18:1(9Z)/18:1(9Z)) + Octadecanoyl-coa -> CoA + Triacylglycerol (18:1(9Z)/18:1(9Z)/18:0) in the cytosol. Acyl-CoA: diacylglycerol acyltransferase (18:0), encoded by EHEL_100300-t26_1-p1.
- 1,2-Diacyl-sn-glycerol (1,2-di-(11Z)-octadecenoyl, 18:1(11Z)/18:1(11Z)) + Octadecanoyl-coa -> CoA + Triacylglycerol (18:1(11Z)/18:1(11Z)/18:0) in the cytosol. Acyl-CoA: diacylglycerol acyltransferase (18:0), encoded by EHEL_100300-t26_1-p1.
- 1,2-Diacyl-sn-glycerol (1-(11Z)-octadecenoyl,2-(9Z)-octadecenoyl, 18:1(11Z)/18:1(9Z)) + Octadecanoyl-coa -> CoA + Triacylglycerol (18:1(11Z)/18:1(9Z)/18:0) in the cytosol. Acyl-CoA: diacylglycerol acyltransferase (18:0), encoded by EHEL_100300-t26_1-p1.
- 1,2-Diacyl-sn-glycerol (1-(9Z)-octadecenoyl,2-(11Z)-octadecenoyl, 18:1(9Z)/18:1(11Z)) + Octadecanoyl-coa -> CoA + Triacylglycerol (18:1(9Z)/18:1(11Z)/18:0) in the cytosol. Acyl-CoA: diacylglycerol acyltransferase (18:0), encoded by EHEL_100300-t26_1-p1.
- 1,2-Diacyl-sn-glycerol (1-octadecanoyl,2-(9Z)-octadecenoyl, 18:0/18:1(9Z)) + Octadecanoyl-coa -> CoA + Triacylglycerol (18:0/18:1(9Z)/18:0) in the cytosol. Acyl-CoA: diacylglycerol acyltransferase (18:0), encoded by EHEL_100300-t26_1-p1.
- H2O + 1-(9Z)-octadecenoyl,2-(11Z)-octadecenoyl-sn-glycerol 3-phosphate -> 1,2-Diacyl-sn-glycerol (1-(9Z)-octadecenoyl,2-(11Z)-octadecenoyl, 18:1(9Z)/18:1(11Z)) + Phosphate in the cytosol. Phosphatidate phosphatase (18:1(9Z)/18:1(11Z)), no gene assigned.
- 1,2-Diacyl-sn-glycerol (1-(9Z)-octadecenoyl,2-(11Z)-octadecenoyl, 18:1(9Z)/18:1(11Z)) + Coniferonyl-coa -> CoA + Triacylglycerol (18:1(9Z)/18:1(11Z)/18:4(5Z,9Z,12Z,15Z)) in the cytosol. Acyl-CoA: diacylglycerol acyltransferase (18:4(5Z,9Z,12Z,15Z)), encoded by EHEL_100300-t26_1-p1.
- 1,2-Diacyl-sn-glycerol (1-(9Z)-octadecenoyl,2-(11Z)-octadecenoyl, 18:1(9Z)/18:1(11Z)) + Pinolenyl-coa -> CoA + Triacylglycerol (18:1(9Z)/18:1(11Z)/18:3(5Z,9Z,12Z)) in the cytosol. Acyl-CoA: diacylglycerol acyltransferase (18:3(5Z,9Z,12Z)), encoded by EHEL_100300-t26_1-p1.
- 1,2-Diacyl-sn-glycerol (1-(9Z)-octadecenoyl,2-(11Z)-octadecenoyl, 18:1(9Z)/18:1(11Z)) + Palmitoyl-CoA (n-C16:0CoA) -> CoA + Triacylglycerol (18:1(9Z)/18:1(11Z)/16:0) in the cytosol. Acyl-CoA: diacylglycerol acyltransferase (16:0), encoded by EHEL_100300-t26_1-p1.
- H2O + 1-octadecanoyl,2-(9Z)-octadecenoyl-sn-glycerol 3-phosphate -> 1,2-Diacyl-sn-glycerol (1-octadecanoyl,2-(9Z)-octadecenoyl, 18:0/18:1(9Z)) + Phosphate in the cytosol. Phosphatidate phosphatase (18:0/18:1(9Z)), no gene assigned.
- 1,2-Diacyl-sn-glycerol (1-octadecanoyl,2-(9Z)-octadecenoyl, 18:0/18:1(9Z)) + Coniferonyl-coa -> CoA + Triacylglycerol (18:0/18:1(9Z)/18:4(5Z,9Z,12Z,15Z)) in the cytosol. Acyl-CoA: diacylglycerol acyltransferase (18:4(5Z,9Z,12Z,15Z)), encoded by EHEL_100300-t26_1-p1.
- 1,2-Diacyl-sn-glycerol (1-octadecanoyl,2-(9Z)-octadecenoyl, 18:0/18:1(9Z)) + Palmitoyl-CoA (n-C16:0CoA) -> CoA + Triacylglycerol (18:0/18:1(9Z)/16:0) in the cytosol. Acyl-CoA: diacylglycerol acyltransferase (16:0), encoded by EHEL_100300-t26_1-p1.
- 1,2-Diacyl-sn-glycerol (1-octadecanoyl,2-(9Z)-octadecenoyl, 18:0/18:1(9Z)) + Pinolenyl-coa -> CoA + Triacylglycerol (18:0/18:1(9Z)/18:3(5Z,9Z,12Z)) in the cytosol. Acyl-CoA: diacylglycerol acyltransferase (18:3(5Z,9Z,12Z)), encoded by EHEL_100300-t26_1-p1.
- H2O + 1,2-di-(9Z)-octadecenoyl-sn-glycerol 3-phosphate -> 1,2-Diacyl-sn-glycerol (1,2-di-(9Z)-octadecenoyl, 18:1(9Z)/18:1(9Z)) + Phosphate in the cytosol. Phosphatidate phosphatase (18:1(9Z)/18:1(9Z)), no gene assigned.
- 1,2-Diacyl-sn-glycerol (1,2-di-(9Z)-octadecenoyl, 18:1(9Z)/18:1(9Z)) + Pinolenyl-coa -> CoA + Triacylglycerol (18:1(9Z)/18:1(9Z)/18:3(5Z,9Z,12Z)) in the cytosol. Acyl-CoA: diacylglycerol acyltransferase (18:3(5Z,9Z,12Z)), encoded by EHEL_100300-t26_1-p1.
- 1,2-Diacyl-sn-glycerol (1,2-di-(9Z)-octadecenoyl, 18:1(9Z)/18:1(9Z)) + Palmitoyl-CoA (n-C16:0CoA) -> CoA + Triacylglycerol (18:1(9Z)/18:1(9Z)/16:0) in the cytosol. Acyl-CoA: diacylglycerol acyltransferase (16:0), encoded by EHEL_100300-t26_1-p1.
- 1,2-Diacyl-sn-glycerol (1,2-di-(9Z)-octadecenoyl, 18:1(9Z)/18:1(9Z)) + Coniferonyl-coa -> CoA + Triacylglycerol (18:1(9Z)/18:1(9Z)/18:4(5Z,9Z,12Z,15Z)) in the cytosol. Acyl-CoA: diacylglycerol acyltransferase (18:4(5Z,9Z,12Z,15Z)), encoded by EHEL_100300-t26_1-p1.
- H2O + 1-hexadecanoyl,2-(9Z)-octadecenoyl-sn-glycerol 3-phosphate -> 1,2-Diacyl-sn-glycerol (1-hexadecanoyl,2-(9Z)-octadecenoyl, 16:0/18:1(9Z)) + Phosphate in the cytosol. Phosphatidate phosphatase (16:0/18:1(9Z)), no gene assigned.
- 1,2-Diacyl-sn-glycerol (1-hexadecanoyl,2-(9Z)-octadecenoyl, 16:0/18:1(9Z)) + Pinolenyl-coa -> CoA + Triacylglycerol (16:0/18:1(9Z)/18:3(5Z,9Z,12Z)) in the cytosol. Acyl-CoA: diacylglycerol acyltransferase (18:3(5Z,9Z,12Z)), encoded by EHEL_100300-t26_1-p1.
- 1,2-Diacyl-sn-glycerol (1-hexadecanoyl,2-(9Z)-octadecenoyl, 16:0/18:1(9Z)) + Coniferonyl-coa -> CoA + Triacylglycerol (16:0/18:1(9Z)/18:4(5Z,9Z,12Z,15Z)) in the cytosol. Acyl-CoA: diacylglycerol acyltransferase (18:4(5Z,9Z,12Z,15Z)), encoded by EHEL_100300-t26_1-p1.
- 1,2-Diacyl-sn-glycerol (1-hexadecanoyl,2-(9Z)-octadecenoyl, 16:0/18:1(9Z)) + Palmitoyl-CoA (n-C16:0CoA) -> CoA + Triacylglycerol (16:0/18:1(9Z)/16:0) in the cytosol. Acyl-CoA: diacylglycerol acyltransferase (16:0), encoded by EHEL_100300-t26_1-p1.
- H2O + 1-(11Z)-octadecenoyl,2-(9Z)-octadecenoyl-sn-glycerol 3-phosphate -> 1,2-Diacyl-sn-glycerol (1-(11Z)-octadecenoyl,2-(9Z)-octadecenoyl, 18:1(11Z)/18:1(9Z)) + Phosphate in the cytosol. Phosphatidate phosphatase (18:1(11Z)/18:1(9Z)), no gene assigned.
- 1,2-Diacyl-sn-glycerol (1-(11Z)-octadecenoyl,2-(9Z)-octadecenoyl, 18:1(11Z)/18:1(9Z)) + Coniferonyl-coa -> CoA + Triacylglycerol (18:1(11Z)/18:1(9Z)/18:4(5Z,9Z,12Z,15Z)) in the cytosol. Acyl-CoA: diacylglycerol acyltransferase (18:4(5Z,9Z,12Z,15Z)), encoded by EHEL_100300-t26_1-p1.
- 1,2-Diacyl-sn-glycerol (1-(11Z)-octadecenoyl,2-(9Z)-octadecenoyl, 18:1(11Z)/18:1(9Z)) + Pinolenyl-coa -> CoA + Triacylglycerol (18:1(11Z)/18:1(9Z)/18:3(5Z,9Z,12Z)) in the cytosol. Acyl-CoA: diacylglycerol acyltransferase (18:3(5Z,9Z,12Z)), encoded by EHEL_100300-t26_1-p1.
- 1,2-Diacyl-sn-glycerol (1-(11Z)-octadecenoyl,2-(9Z)-octadecenoyl, 18:1(11Z)/18:1(9Z)) + Palmitoyl-CoA (n-C16:0CoA) -> CoA + Triacylglycerol (18:1(11Z)/18:1(9Z)/16:0) in the cytosol. Acyl-CoA: diacylglycerol acyltransferase (16:0), encoded by EHEL_100300-t26_1-p1.
- D-Glyceraldehyde + H2O + NAD+ -> (R)-Glycerate + 2 H+ + NADH in the cytosol. D-Glyceraldehyde dehydrogenase (EC 1.2.1.3), no gene assigned.

Subsystem: Glycerolipid metabolism